Inorganic Ion Transport and Metabolism in an organism or community that the file does not name
Subsystem of mutant_thrA (IdunBurgos/SteadierCom-Case-Studies), a genome-scale metabolic model of an organism or community that the file does not name. It holds 118 reactions and 86 genes.
The model file names no subsystems; reactions are grouped by the subsystem or pathway that their identifiers have in BiGG, VMH, KEGG or MetaCyc, so a group may be only a fragment of its pathway.

1. Hydrogen sulfide oxidation (H2SO)
   Hydrogen sulfide + 2 O2 -> 2 H+ + Sulfate  (cytosol)

2. Sulfate transport via ABC system (periplasm) (SULabcpp), EC 3.6.3.25
   ATP [cytosol] + H2O [cytosol] + Sulfate [periplasm] -> ADP [cytosol] + H+ [cytosol] + Phosphate [cytosol] + Sulfate [cytosol]
   Genes: (cysW and cysU and cysA and cysP) or (cysA and cysW and cysU and sbp)

3. Thiosulfate transport via ABC system (periplasm) (TSULabcpp), EC 3.6.3.25
   ATP [cytosol] + H2O [cytosol] + Thiosulfate [periplasm] -> ADP [cytosol] + H+ [cytosol] + Phosphate [cytosol] + Thiosulfate [cytosol]
   Genes: (cysW and cysA and cysU and sbp) or (cysA and cysP and cysU and cysW)

4. O2 transport via diffusion (periplasm) (O2tpp)
   O2 [periplasm] <-> O2 [cytosol]
   Genes: none (spontaneous)

5. FMNH2-dependent monooxygenase (FDMO), EC 1.14.14.5
   Reduced FMN + Isethionic acid + O2 -> FMN + Glycolaldehyde + H2O + H+ + Sulfite  (cytosol)
   Genes: ssuD

6. Ferroxamine transport via ABC system (periplasm) (FEOXAMabcpp)
   ATP [cytosol] + Generic ferrioxamine-Fe-III [periplasm] + H2O [cytosol] -> ADP [cytosol] + Generic ferrioxamine-Fe-III [cytosol] + H+ [cytosol] + Phosphate [cytosol]
   Genes: fhuD and fhuB and fhuC

7. Ferroxamine reductase (FEOXAMR1)
   FADH2 + 2 Generic ferrioxamine-Fe-III -> FAD + 2 Fe2+ + 2 Ferroxamine minus Fe(3) + 2 H+  (cytosol)
   Genes: fhuF

8. Iron (Fe+2) transport out via proton antiport (periplasm) (FE2t3pp)
   Fe2+ [cytosol] + H+ [periplasm] -> Fe2+ [periplasm] + H+ [cytosol]
   Genes: fieF

9. Iron (II) transport via ABC system (periplasm) (FE2abcpp)
   ATP [cytosol] + Fe2+ [periplasm] + H2O [cytosol] -> ADP [cytosol] + Fe2+ [cytosol] + H+ [cytosol] + Phosphate [cytosol]
   Genes: feoB

10. Ferroxidase (FEROpp), EC 1.16.3.1
   4 Fe2+ + 4 H+ + O2 -> 4 Iron (Fe3+) + 2 H2O  (periplasm)
   Genes: cueO or bfr

11. Iron (III) transport via ABC system (periplasm to cytoplasm) (FE3abcpp), EC 3.6.3.30
   ATP [cytosol] + Iron (Fe3+) [periplasm] + H2O [cytosol] -> ADP [cytosol] + Iron (Fe3+) [cytosol] + H+ [cytosol] + Phosphate [cytosol]

12. Iron (II) transport in via proton symport (periplasm) (FE2t2pp)
   Fe2+ [periplasm] + H+ [periplasm] -> Fe2+ [cytosol] + H+ [cytosol]
   Genes: mntH

13. Iron (+2) transport in via permease (no H+) (FE2tpp)
   Fe2+ [periplasm] -> Fe2+ [cytosol]
   Genes: zupT

14. Ferroxamine (minus Fe3) secretion (to periplasm) (FEOXAMUtpp)
   Ferroxamine minus Fe(3) [cytosol] + H+ [periplasm] -> Ferroxamine minus Fe(3) [periplasm] + H+ [cytosol]

15. Ferroxamine (minus Fe3) secretion (to extracellular) (FEOXAMUtex)
   Ferroxamine minus Fe(3) [periplasm] + H+ [periplasm] -> Ferroxamine minus Fe(3) [extracellular space] + H+ [cytosol]

16. Ferroxamine Fe3-loading reaction (spontaneous) (FEOXAMexs)
   Iron (Fe3+) + Ferroxamine minus Fe(3) -> Generic ferrioxamine-Fe-III  (extracellular space)
   Genes: none (spontaneous)

17. Ferroxamine reductase (FEOXAMR2)
   2 Generic ferrioxamine-Fe-III + Reduced FMN -> 2 Fe2+ + 2 Ferroxamine minus Fe(3) + FMN + 2 H+  (cytosol)
   Genes: fhuF

18. Ferroxamine reductase (FEOXAMR3)
   2 Generic ferrioxamine-Fe-III + Reduced riboflavin -> 2 Fe2+ + 2 Ferroxamine minus Fe(3) + 2 H+ + Riboflavin  (cytosol)
   Genes: fhuF

19. Fe-enterobactin transport via ABC system (periplasm) (FEENTERabcpp), EC 3.6.3.34
   ATP [cytosol] + Fe-enterobactin [periplasm] + H2O [cytosol] -> ADP [cytosol] + Fe-enterobactin [cytosol] + H+ [cytosol] + Phosphate [cytosol]
   Genes: fepG and fepB and fepD and fepC

20. Fe-enterobactin reduction (Fe(III)-unloading) (FEENTERR1)
   FADH2 + 2 Fe-enterobactin -> 2 Enterochelin + FAD + 2 Fe2+ + 2 H+  (cytosol)

21. Enterochelin Esterase (ENTERES), EC 3.1.1
   Enterochelin + 3 H2O -> 3 2,3-dihydroxybenzoylserine + 3 H+  (cytosol)
   Genes: fes

22. Fe-enterobactin reduction (Fe(III)-unloading) (FEENTERR3)
   2 Fe-enterobactin + Reduced riboflavin -> 2 Enterochelin + 2 Fe2+ + 2 H+ + Riboflavin  (cytosol)

23. Fe-enterobactin reduction (Fe(III)-unloading) (FEENTERR2)
   2 Fe-enterobactin + Reduced FMN -> 2 Enterochelin + 2 Fe2+ + FMN + 2 H+  (cytosol)

24. Enterochelin Esterase (Fe containing) (FEENTERES)
   Fe-enterobactin + H2O -> 2-3-dihydroxybenzoylserine trimer-Fe-III  (cytosol)
   Genes: fes

25. Fe(III)-(2,3-dihydroxybenzoylserine)3 reductase via NADPH (FE3DHBZS3R)
   2 2-3-dihydroxybenzoylserine trimer-Fe-III + NADPH -> 2 2-3-dihydroxybenzoylserine trimer + 2 Fe2+ + 3 H+ + NADP+  (cytosol)
   Genes: yqjH

26. Fe-enterobactin reduction via nadph (FEENTERR4)
   2 Fe-enterobactin + NADPH -> 2 Enterochelin + 2 Fe2+ + H+ + NADP+  (cytosol)
   Genes: yqjH

27. Ferrichrome transport via ABC system (periplasm) (FECRMabcpp), EC 3.6.3.34
   ATP [cytosol] + Ferrichrome [periplasm] + H2O [cytosol] -> ADP [cytosol] + Ferrichrome [cytosol] + H+ [cytosol] + Phosphate [cytosol]
   Genes: fhuB and fhuD and fhuC

28. Ferrichrome reductase (FECRMR1)
   FADH2 + 2 Ferrichrome -> FAD + 2 Fe2+ + 2 Ferrichrome minus Fe(III) + 2 H+  (cytosol)

29. Ferrichrome (minus Fe) secretion (to periplasm) (FECRMUtpp)
   Ferrichrome minus Fe(III) [cytosol] + H+ [periplasm] -> Ferrichrome minus Fe(III) [periplasm] + H+ [cytosol]

30. Ferrichrome (minus Fe) secretion (to extracellular) (FECRMUtex)
   Ferrichrome minus Fe(III) [periplasm] + H+ [periplasm] -> Ferrichrome minus Fe(III) [extracellular space] + H+ [cytosol]

31. Ferrichrome Fe(III)-loading reaction (spontaneous) (FECRMexs)
   Iron (Fe3+) + Ferrichrome minus Fe(III) -> Ferrichrome  (extracellular space)
   Genes: none (spontaneous)

32. Ferrichrome reductase (FECRMR2)
   2 Ferrichrome + Reduced FMN -> 2 Fe2+ + 2 Ferrichrome minus Fe(III) + FMN + 2 H+  (cytosol)

33. Ferrichrome reductase (FECRMR3)
   2 Ferrichrome + Reduced riboflavin -> 2 Fe2+ + 2 Ferrichrome minus Fe(III) + 2 H+ + Riboflavin  (cytosol)

34. Iron transport from ferric-dicitrate via ABC system (periplasm) (FE3DCITabcpp)
   ATP [cytosol] + Fe(III)dicitrate [periplasm] + H2O [cytosol] -> ADP [cytosol] + 2 Citrate [cytosol] + Iron (Fe3+) [cytosol] + H+ [cytosol] + Phosphate [cytosol]
   Genes: fecE and fecD and fecC and fecB

35. FMNH2-dependent monooxygenase (ethanesulfonate) (FDMO3)
   Ethanesulfonate + Reduced FMN + O2 -> Acetaldehyde + FMN + H2O + H+ + Sulfite  (cytosol)
   Genes: ssuD

36. FMNH2-dependent monooxygenase (butanesulfonate) (FDMO4), EC 1.14.14.5
   Butanesulfonate + Reduced FMN + O2 -> Butanal + FMN + H2O + H+ + Sulfite  (cytosol)
   Genes: ssuD

37. Enterochelin transport (secretion periplasm) (FEENTERtex)
   Enterochelin [periplasm] + H+ [periplasm] -> Enterochelin [extracellular space] + H+ [cytosol]
   Genes: tolC

38. Enterobactin Fe(III) binding (spontaneous) (FEENTERexs)
   Enterochelin + Iron (Fe3+) -> Fe-enterobactin  (extracellular space)
   Genes: none (spontaneous)

39. FMNH2-dependent monooxygenase (sulfoacetate) (FDMO6)
   Reduced FMN + O2 + Sulfoacetate -> FMN + Glyoxylate + H2O + H+ + Sulfite  (cytosol)
   Genes: ssuD

40. Cyanide sulfurtransferase (periplasmic) (CYANSTpp), EC 2.8.1.1
   Hydrogen cyanide + Thiosulfate -> H+ + Sulfite + Thiocyanate  (periplasm)
   Genes: pspE

41. Copper (Cu +1) ABC transporter (periplasm) (CU1abcpp), EC 3.6.3.54
   ATP [cytosol] + Cu+ [cytosol] + H2O [cytosol] -> ADP [cytosol] + Cu+ [periplasm] + H+ [cytosol] + Phosphate [cytosol]
   Genes: copA

42. Cuprous Oxidase (Cu+1) (CU1Opp), EC 1.16.3
   4 Cu+ + 4 H+ + O2 -> 4 Copper + 2 H2O  (periplasm)
   Genes: cueO

43. Copper transport in via permease (no H+) (CU2tpp)
   Copper [periplasm] -> Copper [cytosol]
   Genes: zupT

44. Copper (Cu+2) ABC transporter (periplasm) (CU2abcpp), EC 3.6.3.4
   ATP [cytosol] + Copper [cytosol] + H2O [cytosol] -> ADP [cytosol] + Copper [periplasm] + H+ [cytosol] + Phosphate [cytosol]
   Genes: zntA

45. Mercury (Hg+2) ABC transporter (periplasm) (HG2abcpp)
   ATP [cytosol] + H2O [cytosol] + Mercury charged 2 [cytosol] -> ADP [cytosol] + H+ [cytosol] + Mercury charged 2 [periplasm] + Phosphate [cytosol]
   Genes: zntA

46. NO transport (diffusion) (NOtpp)
   Nitric oxide [periplasm] <-> Nitric oxide [cytosol]
   Genes: none (spontaneous)

47. Nitrious oxide transport (diffusion) (N2Otpp)
   Nitrous oxide [periplasm] <-> Nitrous oxide [cytosol]
   Genes: none (spontaneous)

48. Aerobactin reductase (ARBTNR1)
   2 Aerobactin + FADH2 -> 2 Aerobactin minus Fe3 + FAD + 2 Fe2+ + 2 H+  (cytosol)

49. Aerobactin secretion (to periplasm) (ARBTNtpp)
   Aerobactin minus Fe3 [cytosol] + H+ [periplasm] -> Aerobactin minus Fe3 [periplasm] + H+ [cytosol]

50. Aerobactin reductase (ARBTNR2)
   2 Aerobactin + Reduced FMN -> 2 Aerobactin minus Fe3 + 2 Fe2+ + FMN + 2 H+  (cytosol)

51. Aerobactin reductase (ARBTNR3)
   2 Aerobactin + Reduced riboflavin -> 2 Aerobactin minus Fe3 + 2 Fe2+ + 2 H+ + Riboflavin  (cytosol)

52. Aerobactin Fe-loading reaction (spontaneous) (ARBTNexs)
   Aerobactin minus Fe3 + Iron (Fe3+) -> Aerobactin  (extracellular space)
   Genes: none (spontaneous)

53. FMNH2-dependent monooxygenase (methanesulfonate) (FDMO2), EC 1.14.14.34, 1.14.14.5
   Reduced FMN + Methanesulfonate + O2 -> Formaldehyde + FMN + H2O + H+ + Sulfite  (cytosol)
   Genes: ssuD

54. Silver transport out via proton antiport (AGt3)
   Silver [cytosol] + H+ [extracellular space] -> Silver [extracellular space] + H+ [cytosol]
   Genes: cusC and cusB and cusF and cusA

55. Coprogen(Fe(III)) reductase (CPGNR1)
   2 Coprogen + FADH2 -> 2 Coprogen unloaded (no Fe(III)) + FAD + 2 Fe2+ + 2 H+  (cytosol)

56. Coprogen unloaded secretion (CPGNUtpp)
   Coprogen unloaded (no Fe(III)) [cytosol] + H+ [periplasm] -> Coprogen unloaded (no Fe(III)) [periplasm] + H+ [cytosol]

57. Coprogen unloaded secretion (extracellular) (CPGNUtex)
   Coprogen unloaded (no Fe(III)) [periplasm] + H+ [periplasm] -> Coprogen unloaded (no Fe(III)) [extracellular space] + H+ [cytosol]

58. Coprogen Fe-loading reaction (spontaneaous) (CPGNexs)
   Coprogen unloaded (no Fe(III)) + Iron (Fe3+) -> Coprogen  (extracellular space)
   Genes: none (spontaneous)

59. Coprogen(Fe(III)) reductase (CPGNR2)
   2 Coprogen + Reduced FMN -> 2 Coprogen unloaded (no Fe(III)) + 2 Fe2+ + FMN + 2 H+  (cytosol)

60. Coprogen(Fe(III)) reductase (CPGNR3)
   2 Coprogen + Reduced riboflavin -> 2 Coprogen unloaded (no Fe(III)) + 2 Fe2+ + 2 H+ + Riboflavin  (cytosol)

61. Sodium proton antiporter (H:NA is 1.5) (periplasm) (NAt3_1p5pp)
   3 H+ [periplasm] + 2 Sodium [cytosol] -> 3 H+ [cytosol] + 2 Sodium [periplasm]
   Genes: nhaB

62. Sodium proton antiporter (H:NA is 2) (periplasm) (NAt3_2pp)
   2 H+ [periplasm] + Sodium [cytosol] -> 2 H+ [cytosol] + Sodium [periplasm]
   Genes: nhaA

63. Ammonia reversible transport (periplasm) (NH4tpp)
   Ammonium [periplasm] <-> Ammonium [cytosol]
   Genes: amtB (can also be spontaneous)

64. Phosphate transport via ABC system (uptake, periplasm) (PIuabcpp), EC 3.6.3.27
   ATP [cytosol] + H2O [cytosol] + Phosphate [periplasm] -> ADP [cytosol] + H+ [cytosol] + 2 Phosphate [cytosol]
   Genes: pstB and pstC and pstS and pstA

65. Tungstate transport via ABC system (periplasm) (TUNGSabcpp), EC 3.6.3.55
   ATP [cytosol] + H2O [cytosol] + Tungstate [periplasm] -> ADP [cytosol] + H+ [cytosol] + Phosphate [cytosol] + Tungstate [cytosol]
   Genes: modB and modC and modA

66. Molybdate transport via ABC system (periplasm) (MOBDabcpp), EC 3.6.3.29
   ATP [cytosol] + H2O [cytosol] + Molybdate [periplasm] -> ADP [cytosol] + H+ [cytosol] + Molybdate [cytosol] + Phosphate [cytosol]
   Genes: (modB and modC and modA) or (cysA and cysW and cysU and sbp) or (cysP and cysA and cysW and cysU)

67. Magnesium (Mg+2) ABC transporter (ubtake, periplasm) (MG2uabcpp), EC 3.6.3.2
   ATP [cytosol] + H2O [cytosol] + Magnesium [periplasm] -> ADP [cytosol] + H+ [cytosol] + Magnesium [cytosol] + Phosphate [cytosol]
   Genes: mgtA

68. Magnesium (Mg+2) transport in/out via proton antiport (periplasm) (MG2t3_2pp)
   2 H+ [cytosol] + Magnesium [periplasm] <-> 2 H+ [periplasm] + Magnesium [cytosol]

69. SO2 transport via diffusion (periplasm) (SO2tpp)
   Sulfur dioxide [periplasm] <-> Sulfur dioxide [cytosol]
   Genes: none (spontaneous)

70. Mercury (Hg+2) transport out via proton antiport (periplasm) (HG2t3pp)
   H+ [periplasm] + Mercury charged 2 [cytosol] -> H+ [cytosol] + Mercury charged 2 [periplasm]
   Genes: fieF

71. Sodium transport out via proton antiport (cytoplasm to periplasm) (NAt3pp)
   H+ [periplasm] + Sodium [cytosol] -> H+ [cytosol] + Sodium [periplasm]
   Genes: mdfA or chaA

72. Sulfate transport in via proton symport (periplasm to cytoplasm) (SO4t2pp)
   H+ [periplasm] + Sulfate [periplasm] -> H+ [cytosol] + Sulfate [cytosol]
   Genes: cysZ

73. Ferric-dicitrate transport via ABC system (periplasm) (FE3HOXabcpp)
   ATP [cytosol] + Fe(III)hydroxamate [periplasm] + H2O [cytosol] -> ADP [cytosol] + Fe(III)hydroxamate [cytosol] + H+ [cytosol] + Phosphate [cytosol]
   Genes: fhuC and fhuD and fhuB

74. Fe(III)hydroxamate reductase (FE3HOXR2)
   2 Fe(III)hydroxamate + Reduced FMN -> 2 Fe2+ + 2 Fe(III)hydoxamate, unloaded + FMN + 2 H+  (cytosol)

75. Fe(III)hydroxamate unloaded secretion (FE3HOXUtex)
   Fe(III)hydoxamate, unloaded [cytosol] + H+ [periplasm] -> Fe(III)hydoxamate, unloaded [periplasm] + H+ [cytosol]

76. Fe(III)hydroxamate unloaded secretion (extracellular) (FE3HOXUtpp)
   Fe(III)hydoxamate, unloaded [periplasm] + H+ [periplasm] -> Fe(III)hydoxamate, unloaded [extracellular space] + H+ [cytosol]

77. Fe(III) hydroxamate Fe-loading reaction (spontaneaous) (FE3HOXexs)
   Iron (Fe3+) + Fe(III)hydoxamate, unloaded -> Fe(III)hydroxamate  (extracellular space)
   Genes: none (spontaneous)

78. Fe(III)hydroxamate reductase (FE3HOXR3)
   2 Fe(III)hydroxamate + Reduced riboflavin -> 2 Fe2+ + 2 Fe(III)hydoxamate, unloaded + 2 H+ + Riboflavin  (cytosol)

79. Fe(III)hydroxamate reductase (FE3HOXR1)
   FADH2 + 2 Fe(III)hydroxamate -> FAD + 2 Fe2+ + 2 Fe(III)hydoxamate, unloaded + 2 H+  (cytosol)

80. Calcium / sodium antiporter (1:1) (CAt6pp)
   Calcium [cytosol] + Sodium [periplasm] <-> Calcium [periplasm] + Sodium [cytosol]
   Genes: yrbG

81. Calcium (Ca+2) transport out via proton antiport (periplasm) (CA2t3pp)
   Calcium [cytosol] + H+ [periplasm] -> Calcium [periplasm] + H+ [cytosol]
   Genes: chaA

82. Magnesium (+2) transport in via diffusion (MG2tpp)
   Magnesium [periplasm] -> Magnesium [cytosol]
   Genes: corA

83. Chloride transport out via proton antiport (2:1) (periplasm) (CLt3_2pp)
   2 Chloride [periplasm] + H+ [cytosol] -> 2 Chloride [cytosol] + H+ [periplasm]
   Genes: clcA

84. 23dhbsz3 Fe III transport via ABC system periplasm (DHBSZ3FEabcpp)
   ATP [cytosol] + 2-3-dihydroxybenzoylserine trimer-Fe-III [periplasm] + H2O [cytosol] -> ADP [cytosol] + 2-3-dihydroxybenzoylserine trimer-Fe-III [cytosol] + H+ [cytosol] + Phosphate [cytosol]
   Genes: fepC and fepG and fepD and fepB

85. Dicitrate Fe(III) binding (spontaneous) (FE3DCITexs)
   2 Citrate + Iron (Fe3+) -> Fe(III)dicitrate  (extracellular space)
   Genes: none (spontaneous)

86. Selenatenate transport via ABC system (periplasm) (SELabcpp)
   ATP [cytosol] + H2O [cytosol] + Selenate [periplasm] -> ADP [cytosol] + H+ [cytosol] + Phosphate [cytosol] + Selenate [cytosol]
   Genes: (cysW and cysA and cysP and cysU) or (cysW and cysA and sbp and cysU)

87. Selenate reductase (SELR)
   Menaquinol 8 + Selenate -> H2O + Menaquinone 8 + Selenite  (cytosol)
   Genes: ynfG and ynfH and ynfF and ynfE

88. Selenate glutathione reductase (SELGTHR)
   4 Reduced glutathione + 2 H+ + Selenite -> Selenodiglutathione + Oxidized glutathione + 3 H2O  (cytosol)

89. Selenate glutathione reductase II (SELGTHR2)
   Selenodiglutathione + H+ + NADPH -> Glutathiolselenolate + Reduced glutathione + NADP+  (cytosol)

90. Selenate glutathione reductase III (SELGTHR3)
   Glutathiolselenolate + NADPH -> Reduced glutathione + NADP+ + Selenide  (cytosol)

91. Arsenate reductase (ASR), EC 1.20.4.1
   Arsenate + 2 Reduced glutathione -> Arsenite + Oxidized glutathione + H2O  (cytosol)
   Genes: grxB and arsC

92. Phosphate reversible transport via symport (periplasm) (PIt2rpp)
   H+ [periplasm] + Phosphate [periplasm] -> H+ [cytosol] + Phosphate [cytosol]
   Genes: pitA or pitB

93. Chloride ion transport in via diffusion (periplasm) (CLtipp)
   Chloride [periplasm] -> Chloride [cytosol]
   Genes: clcB

94. Phosphate export via facillated diffusion (periplasm) (PItpp)
   Phosphate [cytosol] -> Phosphate [periplasm]
   Genes: yjbB

95. Ferric-dicitrate reductase via nadph (FE3DCITR5)
   2 Fe(III)dicitrate + NADPH -> 4 Citrate + 2 Fe2+ + H+ + NADP+  (cytosol)
   Genes: yqjH

96. Aminoalkylphosphonate N-acetyltransferase (AMPNTAT)
   Acetyl-CoA + Aminomethylphosphonate -> 2-N-acetamidomethylphosphonate + CoA  (cytosol)
   Genes: phnO

97. Selenite ABC transporter (periplasm) (SLNTabcpp)
   ATP [cytosol] + H2O [cytosol] + Selenite [periplasm] -> ADP [cytosol] + H+ [cytosol] + Phosphate [cytosol] + Selenite [cytosol]
   Genes: (cysW and cysA and cysP and cysU) or (cysW and cysA and sbp and cysU)

98. Potassium transport in via proton symport (periplasm) (Kt2pp)
   H+ [periplasm] + Potassium [periplasm] -> H+ [cytosol] + Potassium [cytosol]
   Genes: (trkH and sapD and trkA) or kch or (sapD and trkG and trkA) or kup

99. Potassium transport out via proton antiport (periplasm) (Kt3pp)
   H+ [periplasm] + Potassium [cytosol] -> H+ [cytosol] + Potassium [periplasm]
   Genes: kefB or kefC or chaA or mdfA

100. Potassium ABC transporter (periplasm) (Kabcpp), EC 3.6.3.10, 3.6.3.12
   ATP [cytosol] + H2O [cytosol] + Potassium [periplasm] -> ADP [cytosol] + H+ [cytosol] + Potassium [cytosol] + Phosphate [cytosol]
   Genes: (kdpA and kdpB and kdpC) or (kdpA and kdpC and kdpB and kdpF)

101. Cadmium (Cd+2) transport out via proton antiport (periplasm) (CD2t3pp)
   Cadmium [cytosol] + H+ [periplasm] -> Cadmium [periplasm] + H+ [cytosol]
   Genes: fieF or zitB

102. Cadmium (+2) transport in via permease (no H+) (CD2tpp)
   Cadmium [periplasm] -> Cadmium [cytosol]
   Genes: zupT

103. Cadmium (Cd+2) ABC transporter (periplasm) (CD2abcpp), EC 3.6.3.46, 3.6.3.3
   ATP [cytosol] + Cadmium [cytosol] + H2O [cytosol] -> ADP [cytosol] + Cadmium [periplasm] + H+ [cytosol] + Phosphate [cytosol]
   Genes: zntA

104. Zinc (Zn+2) transport via ABC system (periplasm) (ZNabcpp), EC 3.6.3.5
   ATP [cytosol] + H2O [cytosol] + Zinc [periplasm] -> ADP [cytosol] + H+ [cytosol] + Phosphate [cytosol] + Zinc [cytosol]
   Genes: znuB and znuC and znuA

105. Zinc (Zn+2) ABC transporter, efflux (periplasm) (ZN2abcpp), EC 3.6.3.5
   ATP [cytosol] + H2O [cytosol] + Zinc [cytosol] -> ADP [cytosol] + H+ [cytosol] + Phosphate [cytosol] + Zinc [periplasm]
   Genes: zntA

106. Zinc transport in via permease (no H+) (ZN2tpp)
   Zinc [periplasm] -> Zinc [cytosol]
   Genes: zupT

107. Zinc (Zn+2) transport out via proton antiport (periplasm) (ZN2t3pp)
   H+ [periplasm] + Zinc [cytosol] -> H+ [cytosol] + Zinc [periplasm]
   Genes: fieF or zitB

108. Nitrite transport in via proton symport, reversible (periplasm) (NO2t2rpp)
   H+ [periplasm] + Nitrite [periplasm] <-> H+ [cytosol] + Nitrite [cytosol]
   Genes: narK or nirC

109. Nitrate transport in via nitrite antiport (periplasm) (NO3t7pp)
   Nitrite [cytosol] + Nitrate [periplasm] -> Nitrite [periplasm] + Nitrate [cytosol]
   Genes: narK or narU

110. Nickel transport via ABC system (uptake, periplasm) (NI2uabcpp), EC 3.6.3.24
   ATP [cytosol] + H2O [cytosol] + Nickel [periplasm] -> ADP [cytosol] + H+ [cytosol] + Nickel [cytosol] + Phosphate [cytosol]
   Genes: (nikE and nikA and nikD and nikB and nikC) or mgtA

111. Nickle (Ni+2) ABC transporter (periplasm) (NI2abcpp), EC 3.6.3.24
   ATP [cytosol] + H2O [cytosol] + Nickel [cytosol] -> ADP [cytosol] + H+ [cytosol] + Nickel [periplasm] + Phosphate [cytosol]
   Genes: zntA

112. Nickel (+2) transport in via permease (no H+) (NI2tpp)
   Nickel [periplasm] -> Nickel [cytosol]
   Genes: corA

113. Nickle (Ni+2) transport out via proton antiport (periplasm) (NI2t3pp)
   H+ [periplasm] + Nickel [cytosol] -> H+ [cytosol] + Nickel [periplasm]
   Genes: fieF or zitB

114. Cobalt (Co+2) ABC transporter (periplasm) (COBALT2abcpp)
   ATP [cytosol] + Co2+ [cytosol] + H2O [cytosol] -> ADP [cytosol] + Co2+ [periplasm] + H+ [cytosol] + Phosphate [cytosol]
   Genes: zntA

115. Cobalt transport in via permease (no H+) (COBALT2tpp)
   Co2+ [periplasm] -> Co2+ [cytosol]
   Genes: zupT or corA

116. Cobalt (Co+2) transport out via proton antiport (periplasm) (COBALT2t3pp)
   Co2+ [cytosol] + H+ [periplasm] -> Co2+ [periplasm] + H+ [cytosol]
   Genes: zitB or fieF

117. Manganese transport in via permease (no H+) (MN2tpp)
   Manganese [periplasm] -> Manganese [cytosol]
   Genes: zupT

118. Manganese (Mn+2) transport out via proton antiport (periplasm) (MN2t3pp)
   H+ [periplasm] + Manganese [cytosol] -> H+ [cytosol] + Manganese [periplasm]
   Genes: fieF or zitB

Genes: cysW, cysU, cysA, cysP, sbp, trkH, sapD, trkA, kch, trkG, kup, ssuD, fhuD, fhuB, fhuC, fepG, fepB, fepD, fepC, fecE, fecD, fecC, fecB, feoB, fes, tolC, pspE, copA, zntA, cueO, bfr, fhuF, cusC, cusB, cusF, cusA, fieF, zitB, znuB, znuC, znuA, mntH, kdpA, kdpB, kdpC, kdpF, nhaB, nhaA, amtB, narK, nirC, narU, pstB, pstC, pstS, pstA, modB, modC, modA, nikE, nikA, nikD, nikB, nikC, mgtA, grxB, arsC, kefB, kefC, chaA, mdfA, cysZ, zupT, corA, yrbG, clcA, ynfG, ynfH, ynfF, ynfE, yqjH, pitA, pitB, clcB, yjbB, phnO